Urea Cycle and Metabolism of amino groups in Ralstonia pseudosolanacearum GMI1000
Subsystem of Draft network from reut, a genome-scale metabolic model of Ralstonia pseudosolanacearum GMI1000. It holds 16 reactions and 18 genes.

- naorn + H2O -> ac + orn in the cytosol. acetylornithine deacetylase (EC 3.5.1.16), encoded by (no_ortholog) or (RSc1641).
- naorn + glu <-> orn + naglu in the cytosol. glutamate N-acetyltransferase (EC 2.3.1.35), encoded by RSc2833.
- naglu + ATP C10H12N5O13P3 -> acg5p + ADP C10H12N5O10P2 in the cytosol. acetylglutamate kinase (EC 2.7.2.8), encoded by RSc0033.
- naglus + NADP+ + Phosphate <-> NADPH + acg5p + H+ in the cytosol. N-acetyl-g-glutamyl-phosphate reductase (EC 1.2.1.38), encoded by (RSc0142) or (no_ortholog).
- H2O + 3 H+ + u1car -> 2 CO2 + 2 Ammonium in the cytosol. allophanate hydrolase (EC 3.5.1.54), encoded by (no_ortholog) or (RSc2170).
- H+ + arg -> agmatine + CO2 in the cytosol. arginine decarboxylase (EC 4.1.1.19), encoded by RSc2365.
- H2O + agmatine -> Urea CH4N2O + ptrc in the cytosol. agmatinase (EC 3.5.3.11), encoded by RSc2645.
- sama + ptrc -> 5mta + sprmd + H+ in the cytosol. spermidine synthase (EC 2.5.1.16), encoded by (no_ortholog) or (RSc0995) or (no_ortholog) or (no_ortholog).
- sama + ptrc -> sprmd + H+ + 5mta in the cytosol. spermidine synthase (EC 2.5.1.16), encoded by (no_ortholog) or (RSc0995) or (no_ortholog) or (no_ortholog).
- akg + naorn <-> glu + naglus in the cytosol. acetylornithine transaminase (EC 2.6.1.11), encoded by RSc2435.
- glu + ATP C10H12N5O13P3 -> glu5p + ADP C10H12N5O10P2 in the cytosol. glutamate 5-kinase (EC 2.7.2.11), encoded by RSc2819.
- glu5p + NADPH + H+ -> Phosphate + glugsal + NADP+ in the cytosol. glutamate-5-semialdehyde dehydrogenase (EC 1.2.1.41), encoded by RSc2741.
- Acetyl-CoA + glu -> naglu + H+ + CoA in the cytosol. N-acetylglutamate synthase (EC 2.3.1.1), encoded by (RSc1250) or (RSc2833).
- H2O + n4aab + NAD+ -> NADH + 2 H+ + 4aabut in the cytosol. aldehyde dehydrogenase (NAD+) (EC 1.2.1.3), encoded by (no_ortholog) or (no_ortholog) or (no_ortholog) or (RSc2350) or (RSp0226) or (no_ortholog) or (RSp0827) or (no_ortholog) or (no_ortholog) or (no_ortholog) or (no_ortholog) or (no_ortholog) or (no_ortholog) or (RSc3128).
- 4ab + H2O + NADP+ -> gaba + 2 H+ + NADPH in the cytosol. aldehyde dehydrogenase (NAD+) (EC 1.2.1.3), encoded by (no_ortholog) or (no_ortholog) or (no_ortholog) or (RSc2350) or (RSp0226) or (no_ortholog) or (RSp0827) or (no_ortholog) or (no_ortholog) or (no_ortholog) or (no_ortholog) or (no_ortholog) or (no_ortholog) or (RSc3128).
- nacyllaminoacid + H2O -> laminoacid + carboxylate in the cytosol. acetylornithine deacetylase (EC 3.5.1.14), encoded by (RSp1187) or (no_ortholog).

Genes: no_ortholog, RSc1641, RSc2741, RSc2833, RSc2819, RSc2170, RSc0142, RSc0995, RSc2365, RSc0033, RSc1250, RSc2645, RSc2435, RSc2350, RSp0226, RSp0827, RSc3128, RSp1187